A KEGG organism pathway
Organism: Bradyrhizobium brasilense 5G1B (Prokaryotes > Bacteria > Alphaproteobacteria > Bradyrhizobium)
Projected from a reference pathway through KEGG orthologs, so not all of it need apply to this organism.

[Reaction sequence 1]
1) Uroporphyrinogen III => Precorrin 2. 2 S-Adenosyl-L-methionine + Uroporphyrinogen III <=> 2 S-Adenosyl-L-homocysteine + Precorrin 2 (R03194, EC 2.1.1.107). Catalysed by uroporphyrin-III C-methyltransferase / precorrin-2 dehydrogenase / sirohydrochlorin ferrochelatase: cysG (QA635_37915); uroporphyrin-III C-methyltransferase: cobA (QA635_27010).
2) Precorrin 2 => Precorrin 3A. S-Adenosyl-L-methionine + Precorrin 2 <=> S-Adenosyl-L-homocysteine + Precorrin 3A + H+ (R03948, EC 2.1.1.130). Catalysed by precorrin-2/cobalt-factor-2 C20-methyltransferase: QA635_27045.
3) Precorrin 3A => Precorrin 3B. Precorrin 3A + Oxygen + NADH + H+ <=> Precorrin 3B + NAD+ + H2O (R05217, EC 1.14.13.83). Catalysed by precorrin-3B synthase: cobG (QA635_27055).
4) Precorrin 3B => Precorrin 4. S-Adenosyl-L-methionine + Precorrin 3B <=> S-Adenosyl-L-homocysteine + Precorrin 4 (R05180, EC 2.1.1.131). Catalysed by precorrin-3B C17-methyltransferase / cobalt-factor III methyltransferase: cobJ (QA635_27040).
5) Precorrin 4 => Precorrin 5. S-Adenosyl-L-methionine + Precorrin 4 <=> S-Adenosyl-L-homocysteine + Precorrin 5 (R05181, EC 2.1.1.133). Catalysed by precorrin-4/cobalt-precorrin-4 C11-methyltransferase: cobM (QA635_27020).
6) Precorrin 5 => Precorrin 6X. Precorrin 6X + Acetate + S-Adenosyl-L-homocysteine <=> Precorrin 5 + S-Adenosyl-L-methionine + H2O (R05219, EC 2.1.1.152). Catalysed by precorrin-6A synthase: cobF (QA635_27005).
7) Precorrin 6X => Precorrin 6Y. Precorrin 6Y + NADP+ <=> Precorrin 6X + NADPH + H+ (R05150, EC 1.3.1.54). Catalysed by precorrin-6A/cobalt-precorrin-6A reductase: QA635_27035.
8) Precorrin 6Y => Precorrin 8X. 2 S-Adenosyl-L-methionine + Precorrin 6Y <=> 2 S-Adenosyl-L-homocysteine + Precorrin 8X + CO2 (R05149, EC 2.1.1.132). Catalysed by precorrin-6B C5,15-methyltransferase / cobalt-precorrin-6B C5,C15-methyltransferase: cbiE (QA635_27030).
9) Precorrin 8X <=> Hydrogenobyrinate (R05177, EC 5.4.99.61). Catalysed by precorrin-8X/cobalt-precorrin-8 methylmutase: QA635_27050.
10) Hydrogenobyrinate => Hydrogenobyrinate a,c diamide. Hydrogenobyrinate + 2 L-Glutamine + 2 ATP + 2 H2O <=> Hydrogenobyrinate a,c diamide + 2 Orthophosphate + 2 L-Glutamate + 2 ADP (R05224, EC 6.3.5.9). Catalysed by cobyrinic acid a,c-diamide synthase: QA635_27015.
11) Hydrogenobyrinate a,c diamide => Cob(II)yrinate a,c diamide. Hydrogenobyrinate a,c diamide + Cobalt ion + ATP + H2O <=> Cob(II)yrinate a,c diamide + Orthophosphate + ADP + H+ (R05227, EC 6.6.1.2). Catalysed by cobaltochelatase CobN: cobN (QA635_27060); cobaltochelatase CobS: cobS (QA635_40555); cobaltochelatase CobT: cobT (QA635_40545).

[Reaction sequence 2]
1) Cob(II)yrinate a,c diamide => Adenosyl cobyrinate a,c diamide. 2 ATP + 2 Cob(II)yrinate a,c diamide + [Reduced NADPH---hemoprotein reductase] <=> 2 Triphosphate + 2 Adenosyl cobyrinate a,c diamide + [Oxidized NADPH---hemoprotein reductase] (R12184, EC 2.5.1.17). Catalysed by cob(I)alamin adenosyltransferase: QA635_05750; cob(I)alamin adenosyltransferase: cobO (QA635_27075).
2) Adenosyl cobyrinate a,c diamide => Adenosyl cobyrinate hexaamide. Adenosyl cobyrinate a,c diamide + 4 L-Glutamine + 4 ATP + 4 H2O <=> Adenosyl cobyrinate hexaamide + 4 L-Glutamate + 4 Orthophosphate + 4 ADP (R05225, EC 6.3.5.10). Catalysed by adenosylcobyric acid synthase: QA635_27080.
3) Adenosyl cobyrinate hexaamide => Adenosyl cobinamide. ATP + Adenosyl cobyrinate hexaamide + (R)-1-Aminopropan-2-ol <=> ADP + Orthophosphate + Adenosyl cobinamide (R07302, EC 6.3.1.10). Catalysed by cobalamin biosynthesis protein CobC: cobD (QA635_27085); adenosylcobinamide-phosphate synthase: cbiB (QA635_27090).
4) Adenosyl cobinamide => Adenosyl cobinamide phosphate. Adenosyl cobinamide + ATP <=> Adenosyl cobinamide phosphate + ADP (R05221, EC 2.7.1.156). Catalysed by adenosylcobinamide kinase / adenosylcobinamide-phosphate guanylyltransferase: cobU (QA635_27095). Alternatively: Adenosyl cobinamide + GTP <=> Adenosyl cobinamide phosphate + GDP (R06558, EC 2.7.1.156). Catalysed by adenosylcobinamide kinase / adenosylcobinamide-phosphate guanylyltransferase: cobU.
Alternative to steps 3-4: Adenosyl cobyrinate hexaamide => Adenosyl cobinamide phosphate. Adenosyl cobyrinate hexaamide + D-1-Aminopropan-2-ol O-phosphate + ATP <=> Adenosyl cobinamide phosphate + ADP + Orthophosphate (R06529, EC 6.3.1.10). Catalysed by cobalamin biosynthesis protein CobC: cobD; adenosylcobinamide-phosphate synthase: cbiB.
5) Adenosyl cobinamide phosphate => Adenosine-GDP-cobinamide. Adenosyl cobinamide phosphate + GTP <=> Adenosine-GDP-cobinamide + Diphosphate (R05222, EC 2.7.7.62). Catalysed by adenosylcobinamide kinase / adenosylcobinamide-phosphate guanylyltransferase: cobU.
6) New starting compound: Dimethylbenzimidazole => N1-(5-Phospho-alpha-D-ribosyl)-5,6-dimethylbenzimidazole. Nicotinate D-ribonucleotide + Dimethylbenzimidazole <=> Nicotinate + N1-(5-Phospho-alpha-D-ribosyl)-5,6-dimethylbenzimidazole + H+ (R04148, EC 2.4.2.21). Catalysed by nicotinate-nucleotide--dimethylbenzimidazole phosphoribosyltransferase: cobT (QA635_37220).
7) N1-(5-Phospho-alpha-D-ribosyl)-5,6-dimethylbenzimidazole => alpha-Ribazole. N1-(5-Phospho-alpha-D-ribosyl)-5,6-dimethylbenzimidazole + H2O <=> alpha-Ribazole + Orthophosphate (R04594, EC 3.1.3.73). Catalysed by alpha-ribazole phosphatase: QA635_18530, QA635_37210.
8) Adenosine-GDP-cobinamide + alpha-Ribazole => Cobamide coenzyme. Cobamide coenzyme + GMP <=> Adenosine-GDP-cobinamide + alpha-Ribazole (R05223, EC 2.7.8.26). Catalysed by adenosylcobinamide-GDP ribazoletransferase: cobS (QA635_37215).

[Reaction sequence 3 (genes listed for only part of it)]
1) Uroporphyrinogen III => Precorrin 2. Reaction R03194 (cysG, cobA), as in step 1 of reaction sequence 1.
2) Precorrin 2 => Sirohydrochlorin. Precorrin 2 + NAD+ <=> Sirohydrochlorin + NADH + H+ (R03947, EC 1.3.1.76). Catalysed by uroporphyrin-III C-methyltransferase / precorrin-2 dehydrogenase / sirohydrochlorin ferrochelatase: cysG.
3) Sirohydrochlorin => Cobalt-sirohydrochlorin. Reaction R05807. No gene is listed for this step.
4) Cobalt-sirohydrochlorin => Cobalt-factor III. Cobalt-sirohydrochlorin + S-Adenosyl-L-methionine <=> Cobalt-factor III + S-Adenosyl-L-homocysteine (R05808, EC 2.1.1.151). Catalysed by precorrin-2/cobalt-factor-2 C20-methyltransferase: QA635_27045.
5) Cobalt-factor III => Cobalt-precorrin 4. S-Adenosyl-L-methionine + Cobalt-factor III + Reduced acceptor <=> S-Adenosyl-L-homocysteine + Cobalt-precorrin 4 + Acceptor (R11580, EC 2.1.1.272). Catalysed by precorrin-3B C17-methyltransferase / cobalt-factor III methyltransferase: cobJ.
6) Cobalt-precorrin 4 => Cobalt-precorrin 5A. Cobalt-precorrin 4 + S-Adenosyl-L-methionine <=> Cobalt-precorrin 5A + S-Adenosyl-L-homocysteine (R05810, EC 2.1.1.271). Catalysed by precorrin-4/cobalt-precorrin-4 C11-methyltransferase: cobM.
7) Cobalt-precorrin 5A => Cobalt-precorrin 5B. Cobalt-precorrin 5A + H2O <=> Cobalt-precorrin 5B + Acetaldehyde (R07772, EC 3.7.1.12). Catalysed by cobalt-precorrin 5A hydrolase: QA635_27025.
8) Cobalt-precorrin 5B => Cobalt-precorrin 6. Reaction R07773. No gene is listed for this step.
9) Cobalt-precorrin 6 => Cobalt-dihydro-precorrin 6. Cobalt-precorrin 6 + NADH + H+ <=> Cobalt-dihydro-precorrin 6 + NAD+ (R05812, EC 1.3.1.106). Catalysed by precorrin-6A/cobalt-precorrin-6A reductase: QA635_27035.
10) Cobalt-dihydro-precorrin 6 => Cobalt-precorrin 7. Cobalt-dihydro-precorrin 6 + S-Adenosyl-L-methionine <=> Cobalt-precorrin 7 + S-Adenosyl-L-homocysteine + CO2 (R07774, EC 2.1.1.196). Catalysed by precorrin-6B C5,15-methyltransferase / cobalt-precorrin-6B C5,C15-methyltransferase: cbiE.
11) Cobalt-precorrin 7 => Cobalt-precorrin 8. Cobalt-precorrin 7 + S-Adenosyl-L-methionine <=> Cobalt-precorrin 8 + S-Adenosyl-L-homocysteine (R07775, EC 2.1.1.289). Catalysed by precorrin-6B C5,15-methyltransferase / cobalt-precorrin-6B C5,C15-methyltransferase: cbiE.
12) Cobalt-precorrin 8 <=> Cobyrinate (R05814, EC 5.4.99.60). Catalysed by precorrin-8X/cobalt-precorrin-8 methylmutase: QA635_27050.
13) Cobyrinate => Cob(II)yrinate a,c diamide. Cobyrinate + 2 L-Glutamine + 2 ATP + 2 H2O <=> Cob(II)yrinate a,c diamide + 2 L-Glutamate + 2 ADP + 2 Orthophosphate (R05815, EC 6.3.5.11). Catalysed by cobyrinic acid a,c-diamide synthase: QA635_27015.

[Reaction sequence 4 (genes listed for only part of it)]
1) L-Glutamate => L-Glutamyl-tRNA(Glu). tRNA(Glu) + L-Glutamate + ATP <=> L-Glutamyl-tRNA(Glu) + Diphosphate + AMP (R05578, EC 6.1.1.17). Catalysed by glutamyl-tRNA synthetase: gltX (QA635_21220).
2) L-Glutamyl-tRNA(Glu) => (S)-4-Amino-5-oxopentanoate. Reaction R04109. No gene is listed for this step.
3) (S)-4-Amino-5-oxopentanoate => 5-Aminolevulinate. 5-Aminolevulinate <=> (S)-4-Amino-5-oxopentanoate (R02272, EC 5.4.3.8). Catalysed by glutamate-1-semialdehyde 2,1-aminomutase: QA635_13230, QA635_26695, QA635_32025.
4) 5-Aminolevulinate => Porphobilinogen. 2 5-Aminolevulinate <=> Porphobilinogen + 2 H2O (R00036, EC 4.2.1.24). Catalysed by porphobilinogen synthase: hemB (QA635_20325).
5) Porphobilinogen => Hydroxymethylbilane. 4 Porphobilinogen + H2O <=> Hydroxymethylbilane + 4 Ammonia (R00084, EC 2.5.1.61). Catalysed by hydroxymethylbilane synthase: hemC (QA635_31045).
6) Hydroxymethylbilane => Uroporphyrinogen III. Hydroxymethylbilane <=> Uroporphyrinogen III + H2O (R03165, EC 4.2.1.75). Catalysed by uroporphyrinogen-III synthase: QA635_01475, QA635_15705.
7) Uroporphyrinogen III => Coproporphyrinogen III. Uroporphyrinogen III <=> Coproporphyrinogen III + 4 CO2 (R03197, EC 4.1.1.37). Catalysed by uroporphyrinogen decarboxylase: hemE (QA635_10080).
8) Coproporphyrinogen III => Protoporphyrinogen IX. Coproporphyrinogen III + Oxygen <=> Protoporphyrinogen IX + 2 CO2 + 2 H2O (R03220, EC 1.3.3.3). Catalysed by coproporphyrinogen III oxidase: hemF (QA635_10450). Alternatively: Coproporphyrinogen III + 2 S-Adenosyl-L-methionine <=> Protoporphyrinogen IX + 2 CO2 + 2 L-Methionine + 2 5'-Deoxyadenosine (R06895, EC 1.3.98.3). Catalysed by oxygen-independent coproporphyrinogen III oxidase: hemN (QA635_30605), hemN (QA635_31935), hemN (QA635_32405).
9) Protoporphyrinogen IX => Protoporphyrin. Protoporphyrinogen IX + 3 Acceptor <=> Protoporphyrin + 3 Reduced acceptor (R12605, EC 1.3.99.-). Catalysed by protoporphyrinogen IX oxidase: hemJ (QA635_01075).
10) Protoporphyrin => Heme. Protoporphyrin + Fe2+ <=> Heme + 2 H+ (R00310, EC 4.98.1.1). Catalysed by protoporphyrin/coproporphyrin ferrochelatase: hemH (QA635_37020).

[Further reactions]
Coproporphyrin III => Fe-coproporphyrin III. Fe-coproporphyrin III + 2 H+ <=> Coproporphyrin III + Fe2+ (R11329, EC 4.99.1.9). Catalysed by protoporphyrin/coproporphyrin ferrochelatase: hemH.
Glycine => 5-Aminolevulinate. Succinyl-CoA + Glycine <=> 5-Aminolevulinate + CoA + CO2 (R00830, EC 2.3.1.37). Catalysed by 5-aminolevulinate synthase: hemA (QA635_05085).
Sirohydrochlorin => Siroheme. Siroheme + 2 H+ <=> Fe2+ + Sirohydrochlorin (R02864, EC 4.99.1.4). Catalysed by uroporphyrin-III C-methyltransferase / precorrin-2 dehydrogenase / sirohydrochlorin ferrochelatase: cysG.
Cob(II)yrinate a,c diamide => Cob(I)yrinate a,c diamide. 2 Cob(II)yrinate a,c diamide + Reduced FMN <=> 2 Cob(I)yrinate a,c diamide + FMN + 2 H+ (R05218, EC 1.16.8.-). Catalysed by cob(II)yrinic acid a,c-diamide reductase: QA635_03835, QA635_20745.
Cob(I)yrinate a,c diamide => Adenosyl cobyrinate a,c diamide. Cob(I)yrinate a,c diamide + ATP <=> Adenosyl cobyrinate a,c diamide + Triphosphate (R05220, EC 2.5.1.17). Catalysed by cob(I)alamin adenosyltransferase: QA635_05750; cob(I)alamin adenosyltransferase: cobO.
Uroporphyrinogen I => Coproporphyrinogen I. Uroporphyrinogen I <=> Coproporphyrinogen I + 4 CO2 (R04972, EC 4.1.1.37). Catalysed by uroporphyrinogen decarboxylase: hemE.
13(1)-Oxo-magnesium-protoporphyrin IX 13-monomethyl ester => Divinylprotochlorophyllide. 13(1)-Oxo-magnesium-protoporphyrin IX 13-monomethyl ester + S-Adenosyl-L-methionine <=> Divinylprotochlorophyllide + 5'-Deoxyadenosine + L-Methionine (R06270, EC 1.21.98.3). Catalysed by anaerobic magnesium-protoporphyrin IX monomethyl ester cyclase: bchE (QA635_41440).
13(1)-Hydroxy-magnesium-protoporphyrin IX 13-monomethyl ester => 13(1)-Oxo-magnesium-protoporphyrin IX 13-monomethyl ester. 13(1)-Hydroxy-magnesium-protoporphyrin IX 13-monomethyl ester + S-Adenosyl-L-methionine <=> 13(1)-Oxo-magnesium-protoporphyrin IX 13-monomethyl ester + 5'-Deoxyadenosine + L-Methionine (R06269, EC 1.21.98.3). Catalysed by anaerobic magnesium-protoporphyrin IX monomethyl ester cyclase: bchE.
Magnesium protoporphyrin monomethyl ester => 13(1)-Hydroxy-magnesium-protoporphyrin IX 13-monomethyl ester. Magnesium protoporphyrin monomethyl ester + S-Adenosyl-L-methionine + H2O <=> 13(1)-Hydroxy-magnesium-protoporphyrin IX 13-monomethyl ester + 5'-Deoxyadenosine + L-Methionine (R06268, EC 1.21.98.3). Catalysed by anaerobic magnesium-protoporphyrin IX monomethyl ester cyclase: bchE.
Fe2+ => Fe3+. Oxygen + 4 Fe2+ + 4 H+ <=> 4 Fe3+ + 2 H2O (R00078, EC 1.16.3.1). Catalysed by bacterioferritin: bfr (QA635_10740).
Heme => Heme O. Heme + H2O + trans,trans-Farnesyl diphosphate <=> Heme O + Diphosphate (R07411, EC 2.5.1.141). Catalysed by heme o synthase: QA635_17935, QA635_38470.
Heme O => Heme A. Heme O + H2O + 2 Acceptor <=> Heme A + 2 Reduced acceptor (R07412, EC 1.17.99.9). Catalysed by heme a synthase: QA635_20615.
Heme => Biliverdin-IX-delta + Fe2+. Heme + 3 Reduced acceptor + 3 Oxygen <=> Biliverdin-IX-delta + CO + Fe2+ + 3 Acceptor + 3 H2O (R11816, EC 1.14.99.58). Catalysed by heme oxygenase (biliverdin-IX-beta and delta-forming): QA635_04585.
Heme => Biliverdin-IX-beta + Fe2+. Heme + 3 Reduced acceptor + 3 Oxygen <=> Biliverdin-IX-beta + CO + Fe2+ + 3 Acceptor + 3 H2O (R11817, EC 1.14.99.58). Catalysed by heme oxygenase (biliverdin-IX-beta and delta-forming): QA635_04585.
Cob(I)alamin => Cobamide coenzyme. ATP + Cob(I)alamin <=> Triphosphate + Cobamide coenzyme (R01492, EC 2.5.1.17). Catalysed by cob(I)alamin adenosyltransferase: QA635_05750; cob(I)alamin adenosyltransferase: cobO.
Cobinamide => Adenosyl cobinamide. ATP + Cobinamide <=> Triphosphate + Adenosyl cobinamide (R07268, EC 2.5.1.17). Catalysed by cob(I)alamin adenosyltransferase: QA635_05750; cob(I)alamin adenosyltransferase: cobO.

Name of this pathway: Porphyrin metabolism - Bradyrhizobium brasilense 5G1B
KEGG pathway baut00860
Class: Metabolism > Metabolism of cofactors and vitamins

[Modules complete in this genome]
Cobalamin biosynthesis, cobyrinate a,c-diamide => cobalamin (M00122)
Cobalamin biosynthesis, aerobic, uroporphyrinogen III => precorrin 2 => cobyrinate a,c-diamide (M00925)
